Organism: Acinetobacter baumannii AB0057
Category: Metabolite Pathway / Metabolic
Propagated by homology from SMP0000905

Description
The synthesis of amino sugars and nucleotide sugars starts with the phosphorylation of N-Acetylmuramic acid (MurNac) through its transport from the periplasmic space to the cytoplasm. Once in the cytoplasm, MurNac and water undergo a reversible reaction through a N-acetylmuramic acid 6-phosphate etherase, producing a D-lactic acid and N-Acetyl-D-Glucosamine 6-phosphate. This latter compound can also be introduced into the cytoplasm through a phosphorylating PTS permase in the inner membrane that allows for the transport of N-Acetyl-D-glucosamine from the periplasmic space. N-Acetyl-D-Glucosamine 6-phosphate can also be obtained from chitin dependent reactions. Chitin is hydrated through a bifunctional chitinase to produce chitobiose. This in turn gets hydrated by a beta-hexosaminidase to produce N-acetyl-D-glucosamine. The latter undergoes an atp dependent phosphorylation leading to the production of N-Acetyl-D-Glucosamine 6-phosphate. N-Acetyl-D-Glucosamine 6-phosphate is then be deacetylated in order to produce Glucosamine 6-phosphate through a N-acetylglucosamine-6-phosphate deacetylase. This compound can either be isomerized or deaminated into Beta-D-fructofuranose 6-phosphate through a glucosamine-fructose-6-phosphate aminotransferase and a glucosamine-6-phosphate deaminase respectively. Glucosamine 6-phosphate undergoes a reversible reaction to glucosamine 1 phosphate through a phosphoglucosamine mutase. This compound is then acetylated through a bifunctional protein glmU to produce a N-Acetyl glucosamine 1-phosphate. N-Acetyl glucosamine 1-phosphate enters the nucleotide sugar synthesis by reacting with UTP and hydrogen ion through a bifunctional protein glmU releasing pyrophosphate and a Uridine diphosphate-N-acetylglucosamine.This compound can either be isomerized into a UDP-N-acetyl-D-mannosamine or undergo a reaction with phosphoenolpyruvic acid through UDP-N-acetylglucosamine 1-carboxyvinyltransferase releasing a phosphate and a UDP-N-Acetyl-alpha-D-glucosamine-enolpyruvate. UDP-N-acetyl-D-mannosamine undergoes a NAD dependent dehydrogenation through a UDP-N-acetyl-D-mannosamine dehydrogenase, releasing NADH, a hydrogen ion and a UDP-N-Acetyl-alpha-D-mannosaminuronate, This compound is then used in the production of enterobacterial common antigens. UDP-N-Acetyl-alpha-D-glucosamine-enolpyruvate is reduced through a NADPH dependent UDP-N-acetylenolpyruvoylglucosamine reductase, releasing a NADP and a UDP-N-acetyl-alpha-D-muramate. The latter is also involved in the D-glutamine and D-glutamate metabolism.

Pathway: Amino Sugar and Nucleotide Sugar Metabolism I (SMP0435695)